Triacylglycerol Degradation TG(18:3(6Z,9Z,12Z)/18:0/18:3(9Z,12Z,15Z)) (SMP0013206, PW014070)

Organism: Arabidopsis thaliana
Category: Metabolite Pathway / Metabolic

Description:
In higher plants, the primary seed storage reserve is triacylglycerol rather than carbohydrates. Thus, triacylglycerol degradation is an important pathway from which plants obtain energy for growth. First, triacylglycerol lipase, an enzyme localized to the oil body (storage vacuole) membrane, catalyzes the conversion of a triglyceride into a 1,2-diglyceride. Second, the predicted enzyme diglyceride lipase (coloured orange in the image) is theorized to catalyze the conversion of a 1,2-diglyceride iinto a 2-acylglycerol. Third, a 2-acylglycerol is spontaneously converted into a 1-monoglyceride. Fourth, acylhydrolase catalyzes the conversion of a 1-monoglyceride into glycerol. Fifth, glycerol kinase catalyzes the conversion of glycerol into glycerol 3-phosphate. Sixth, glycerol-3-phosphate dehydrogenase (coloured dark green in the image), localized to the mitochondrial inner membrane, catalyzes the conversion of glycerol 3-phosphate into glycerone phosphate.

Steps:
1. TG(18:3(6Z,9Z,12Z)/18:0/18:3(9Z,12Z,15Z)) + Water => Alpha-Linolenic acid + Hydrogen Ion + DG(18:3(6Z,9Z,12Z)/18:0/0:0); catalyst: triacylglycerol lipase (SDP1); EC 3.1.1.3
2. Water + DG(18:3(6Z,9Z,12Z)/18:0/0:0) => Gamma-Linolenic acid + Hydrogen Ion + MG(0:0/18:0/0:0); catalyst: diglyceride lipase (?); EC 3.1.1.34/3.1.1.79
3. MG(0:0/18:0/0:0) => MG(18:0/0:0/0:0); spontaneous
4. Water + MG(18:0/0:0/0:0) => Glycerol + Stearic acid + Hydrogen Ion; catalyst: acylhydrolase (DSEL); EC 3.1.1.23
5. Glycerol + Adenosine triphosphate <=> Adenosine diphosphate + Hydrogen Ion + Glycerol 3-phosphate; catalyst: glycerol kinase (NHO1); EC 2.7.1.30
6. Transport: Glycerol 3-phosphate [Cytosol] => Glycerol 3-phosphate [Mitochondrial Inner Membrane]; transporter: glycerol 3-phosphate transporter (?)
7. Glycerol 3-phosphate + an electron-transfer quinone => Glycerone phosphate + electron-transfer quinol; catalyst: glycerol-3-phosphate dehydrogenase (SDP6); EC 1.1.5.3

Linked pathways:
diacylglycerol and triacylglycerol biosynthesis via TG(18:3(6Z,9Z,12Z)/18:0/18:3(9Z,12Z,15Z))

Proteins:
glycerol kinase (NHO1, Q9M8L4); acylhydrolase (DSEL, O49523); glycerol 3-phosphate transporter (?, Z0Z000); glycerol-3-phosphate dehydrogenase (SDP6, Q9SS48); diglyceride lipase (?, Z0Z000); triacylglycerol lipase (SDP1, Q9LZA6)

Metabolites:
Adenosine diphosphate; Adenosine triphosphate; Alpha-Linolenic acid; DG(18:3(6Z,9Z,12Z)/18:0/0:0); Gamma-Linolenic acid; Glycerol; Glycerol 3-phosphate; Glycerone phosphate; Hydrogen Ion; MG(0:0/18:0/0:0); MG(18:0/0:0/0:0); Stearic acid; TG(18:3(6Z,9Z,12Z)/18:0/18:3(9Z,12Z,15Z)); Water; an electron-transfer quinone; electron-transfer quinol

References:
PMID 22303259, PMID 21477884, PMID 14756771, PMID 12586344, PMID 11130712, PMID 27862469, PMID 11130713